Path2Models BMID000000140585: Bisphenol degradation
Organism: Francisella tularensis subsp. tularensis (strain WY96-3418)
3 reactions and 3 genes.
The model assigns no subsystems; reactions are grouped by the KEGG pathway of their KEGG reaction, so a group may be only a fragment of its pathway. Arrows are two-way because the pipeline did not curate directions.

- H2O + 2,2-bis(4-hydroxyphenyl)-1-propanol + NAD(+) <-> H(+) + NADH(2-) + bisphenol A + dioxygen in the intracellular. R06884 (EC 1.14.13.-), encoded by FTW_0729.
- H(+) + NADH(2-) + 4'-hydroxyacetophenone <-> 4-(1-hydroxyethyl)phenol + NAD(+) in the intracellular. R06891 (EC 1.1.1.-), encoded by FTW_0716 or FTW_1515.
- H2O + NADP(+) + 4-(1-hydroxyethyl)phenol <-> H(+) + dioxygen + NADPH + 4-ethylphenol in the intracellular. R06890 (EC 1.14.13.-), encoded by FTW_0729.